Alternate Carbon Metabolism in an organism or community that the file does not name
Subsystem of bin_151 (msysbio/microbetag), a genome-scale metabolic model of an organism or community that the file does not name. It holds 51 reactions and 41 genes.
The model file names no subsystems; reactions are grouped by the subsystem or pathway that their identifiers have in BiGG, VMH, KEGG or MetaCyc, so a group may be only a fragment of its pathway.

reaction | equation | compartment | EC | gene rule | PMID
1,3-propanediol dehydrogenase | 3-Hydroxypropanal + H+ + Nicotinamide adenine dinucleotide phosphate - reduced <-> 1,3-Propanediol + Nicotinamide adenine dinucleotide phosphate | cytosol | - | c_000000068195_6182_7345__ | -
Acetyl-CoA:acetoacetyl-CoA transferase | Acetoacetate + Acetyl-CoA -> Acetoacetyl-CoA + Acetate | cytosol | 2.8.3.8, 2.8.3.9 | c_000000063833_2360_3010__ and c_000000063833_4261_4911__ | -
N-acetylmuramate 6-phosphate hydrolase | N-acetylmuramate 6-phosphate + H2O -> N-Acetyl-D-glucosamine 6-phosphate + D-Lactate | cytosol | 4.2.1.126 | c_000000180474_2674_3585__ | -
N-acetylglucosamine-6-phosphate deacetylase | N-Acetyl-D-glucosamine 6-phosphate + H2O -> Acetate + D-Glucosamine 6-phosphate | cytosol | 3.5.1.25 | c_000000202704_3926_4574__ | -
Glucosamine-6-phosphate deaminase | D-Glucosamine 6-phosphate + H2O -> D-Fructose 6-phosphate + Ammonium | cytosol | 3.5.99.6 | c_000000739326_281_1006__ | -
Mannose-6-phosphate isomerase | D-Mannose 6-phosphate <-> D-Fructose 6-phosphate | cytosol | 5.3.1.8 | c_000000343733_394_1464__ | -
Alcohol dehydrogenase (butanol) | Butanol + Nicotinamide adenine dinucleotide <-> Butanal + H+ + Nicotinamide adenine dinucleotide - reduced | cytosol | 1.1.1.- | - | -
Allantoate amidohydrolase | Allantoate + 2 H2O + 2 H+ -> CO2 + 2 Ammonium + (-)-Ureidoglycolate | cytosol | 3.5.3.9 | c_000000213926_3251_4395__ | -
Acetyl-CoA:butyrate-CoA transferase | Acetyl-CoA + Butyrate (n-C4:0) -> Acetate + Butanoyl-CoA | cytosol | 2.8.3.8 | c_000000063833_4261_4911__ or (c_000000063833_2360_3010__ and c_000000063833_4261_4911__) | -
3,5-cyclic-nucleotide phosphodiesterase | Cyclic diguanosine monophosphate + H2O -> 5-Phosphoguanylyl(3->5)guanosine + H+ | cytosol | - | c_000000016098_11361_12446__ or c_000000067301_3298_4911__ or c_000000248901_603_2597__ or c_000000442091_334_1677__ or c_000000477060_1_2330__ or c_000000620440_616_1979__ or c_000001233254_1_927__ | -
2,4-dihydroxyhept-2-ene-1,7-dioic acid aldolase | 2,4-Dihydroxyhept-2-enedioate -> Pyruvate + Succinic semialdehyde | cytosol | 4.1.2.52 | - | -
Deoxyribokinase | ATP + Deoxyribose -> 2-Deoxy-D-ribose 5-phosphate + ADP + H+ | cytosol | 2.7.1.15 | c_000000071420_1917_2828__ | -
Deoxyribose-phosphate aldolase | 2-Deoxy-D-ribose 5-phosphate -> Acetaldehyde + Glyceraldehyde 3-phosphate | cytosol | 4.1.2.4 | c_000000018868_1963_2664__ | -
Aldehyde dehydrogenase (acetaldehyde, NADP) | Acetaldehyde + H2O + Nicotinamide adenine dinucleotide phosphate -> Acetate + 2 H+ + Nicotinamide adenine dinucleotide phosphate - reduced | cytosol | 1.2.1.-, 1.2.1.4, 1.2.1.5 | c_000000068195_6182_7345__ | -
Tagatose-bisphosphate aldolase | D-Tagatose 1,6-biphosphate <-> Dihydroxyacetone phosphate + Glyceraldehyde 3-phosphate | cytosol | 4.1.2.40 | c_000000143118_1593_2447__ | -
L-fuculose 1-phosphate aldolase | L-Fuculose 1-phosphate <-> Dihydroxyacetone phosphate + L-Lactaldehyde | cytosol | 4.1.2.17 | c_000000223183_1900_2547__ | -
Glycerol-3-phosphate dehydrogenase (NADP) | Glycerol 3-phosphate + Nicotinamide adenine dinucleotide phosphate <-> Dihydroxyacetone phosphate + H+ + Nicotinamide adenine dinucleotide phosphate - reduced | cytosol | 1.1.1.94 | c_000000849289_1_732__ | -
Lacaldehyde reductase (S-propane-1,2-diol forming) | H+ + L-Lactaldehyde + Nicotinamide adenine dinucleotide - reduced <-> (S)-Propane-1,2-diol + Nicotinamide adenine dinucleotide | cytosol | 1.1.1.77 | - | -
Propanediol dehydratase | (S)-Propane-1,2-diol -> H2O + Propanal | cytosol | 4.2.1.28 | - | -
Aldehyde dehydrogenase (propanal, NADP) | H2O + Nicotinamide adenine dinucleotide phosphate + Propanal -> 2 H+ + Nicotinamide adenine dinucleotide phosphate - reduced + Propionate (n-C3:0) | cytosol | - | c_000000068195_6182_7345__ | -
Propionate kinase | ADP + Propanoyl phosphate <-> ATP + Propionate (n-C3:0) | cytosol | 2.7.2.15 | c_000000190890_960_2156__ | -
Phosphopentomutase 2 (deoxyribose) | 2-Deoxy-D-ribose 1-phosphate <-> 2-Deoxy-D-ribose 5-phosphate | cytosol | 5.4.2.7 | c_000000036731_13011_14195__ | -
Fructose-1-phosphate kinase | ATP + D-Fructose 1-phosphate -> ADP + D-Fructose 1,6-bisphosphate + H+ | cytosol | 2.7.1.56 | c_000000307797_416_1384__ | -
Glycolate oxidase | Glycolate + Menaquinone 8 -> Glyoxylate + Menaquinol 8 | cytosol | - | c_000000098716_1451_2806__ | -
Glycerol kinase | ATP + Glycerol -> ADP + Glycerol 3-phosphate + H+ | cytosol | 2.7.1.30 | c_000000192291_3718_4869__ or c_000000842119_1_600__ | -
Hexokinase (D-mannose:ATP) | ATP + D-Mannose -> ADP + H+ + D-Mannose 6-phosphate | cytosol | 2.7.1.1, 2.7.1.7 | - | -
Phosphomannomutase | D-Mannose 1-phosphate <-> D-Mannose 6-phosphate | cytosol | 5.4.2.8 | c_000000663730_1185_1880__ | -
Hydroxypyruvate reductase (NADH) | H+ + Hydroxypyruvate + Nicotinamide adenine dinucleotide - reduced -> (R)-Glycerate + Nicotinamide adenine dinucleotide | cytosol | 1.1.1.26, 1.1.1.29, 1.1.1.81 | c_000000148928_1874_2827__ or c_000001278942_338_1137__ | -
Hydroxypyruvate reductase (NADPH) | H+ + Hydroxypyruvate + Nicotinamide adenine dinucleotide phosphate - reduced -> (R)-Glycerate + Nicotinamide adenine dinucleotide phosphate | cytosol | 1.1.1.79, 1.1.1.81 | c_000000148928_1874_2827__ | -
Acetyl-CoA:hexanoate-CoA transferase | Acetyl-CoA + Hexanoate (n-C6:0) -> Acetate + Hexanoyl-CoA (n-C6:0CoA) | cytosol | 2.8.3.8 | c_000000063833_4261_4911__ or (c_000000063833_2360_3010__ and c_000000063833_4261_4911__) | -
Myo-Inositol:oxygen oxidoreductase | Myo-Inositol + O2 <-> D-Glucuronate + H2O + H+ | cytosol | 1.13.99.1 | - | -
Maltodextrin glucosidase (maltoheptaose) | H2O + Maltoheptaose -> D-Glucose + Maltohexaose | cytosol | 3.2.1.20 | c_000000343733_1514_3089__ | -
Maltodextrin glucosidase (maltohexaose) | H2O + Maltohexaose -> D-Glucose + Maltopentaose | cytosol | 3.2.1.20 | c_000000343733_1514_3089__ | -
Maltodextrin glucosidase (maltopentaose) | H2O + Maltopentaose -> D-Glucose + Maltotetraose | cytosol | 3.2.1.20, 3.2.1.74 | c_000000343733_1514_3089__ | -
Maltodextrin glucosidase (maltotetraose) | H2O + Maltotetraose -> D-Glucose + Maltotriose | cytosol | - | c_000000343733_1514_3089__ or c_000001436197_1_705__ | -
Maltodextrin glucosidase (maltotriose) | H2O + Maltotriose -> D-Glucose + Maltose | cytosol | 3.2.1.20 | c_000000231325_1_1528__ or c_000000343733_1514_3089__ or c_000001436197_1_705__ | -
Methylmalonyl-CoA mutase | Succinyl-CoA -> (R)-Methylmalonyl-CoA | cytosol | 5.4.99.2 | c_000000328462_2514_2921__ | -
Methylmalonyl-CoA epimerase | (R)-Methylmalonyl-CoA <-> (S)-Methylmalonyl-CoA | cytosol | 5.1.99.1 | c_000000748510_285_713__ | -
Methylmalonyl-CoA decarboxylase | H+ + (S)-Methylmalonyl-CoA -> CO2 + Propanoyl-CoA | cytosol | 4.1.1.41, 4.1.1.9 | - | -
Phosphate acetyltransferase | Phosphate + Propanoyl-CoA -> Coenzyme A + Propanoyl phosphate | cytosol | 2.3.1.222, 2.3.1.8 | c_000000190890_2194_3198__ | -
3-oxoacid CoA-transferase (Succinyl-CoA: 3-methylbutanoate) | 3-Methylbutanoic acid + Succinyl-CoA <-> Isovaleryl-CoA + Succinate | cytosol | - | c_000000353916_1928_3021__ | -
Phosphofructokinase | ATP + D-Tagatose 6-phosphate -> ADP + H+ + D-Tagatose 1,6-biphosphate | cytosol | 2.7.1.11, 2.7.1.144, 2.7.1.56 | c_000000126542_3227_4225__ | -
Phosphopentomutase | Alpha-D-Ribose 1-phosphate <-> Alpha-D-Ribose 5-phosphate | cytosol | 5.4.2.2, 5.4.2.7 | c_000000036731_13011_14195__ | -
Ribokinase | ATP + D-Ribose -> ADP + H+ + Alpha-D-Ribose 5-phosphate | cytosol | 2.7.1.15 | c_000000071420_1917_2828__ | -
Sucrose hydrolyzing enzyme | H2O + Sucrose -> D-Fructose + D-Glucose | cytosol | 2.4.1.10, 2.4.1.4, 2.4.1.9, 3.2.1.10, 3.2.1.20, 3.2.1.26, 3.2.1.48 | c_000000343733_1514_3089__ | -
Taurine dioxygenase | 2-Oxoglutarate + O2 + Taurine -> Aminoacetaldehyde + CO2 + H+ + Sulfite + Succinate | cytosol | 1.14.11.17 | - | -
Phosphoglucomutase | D-Glucose 1-phosphate <-> D-Glucose 6-phosphate | cytosol | 5.4.2.2, 5.4.2.5, 5.4.2.8 | c_000000022726_206_1561__ or c_000000413745_792_2327__ | -
Alpha,alpha-trehalose-phosphate synthase (UDP-forming) | D-Glucose 6-phosphate + UDPglucose -> H+ + Alpha,alpha'-Trehalose 6-phosphate + UDP | cytosol | 2.4.1.15 | c_000000317100_1333_3279__ | -
Trehalose-6-phosphate hydrolase | H2O + Alpha,alpha'-Trehalose 6-phosphate -> D-Glucose 6-phosphate + D-Glucose | cytosol | 3.2.1.122, 3.2.1.93 | c_000000343733_1514_3089__ | -
Trehalose-phosphatase | H2O + Alpha,alpha'-Trehalose 6-phosphate -> Phosphate + Trehalose | cytosol | 3.1.3.12 | c_000000317100_1333_3279__ | -
TREP | Phosphate + Trehalose -> D-Glucose 1-phosphate + D-Glucose | cytosol | - | c_000000016098_1_1814__ | -